Microbial metabolism in diverse environments - Leifsonia sp. PS1209
KEGG pathway leif01120
Organism: Leifsonia sp. PS1209 (Prokaryotes > Bacteria > Actinomycetota > Leifsonia)
Projected from a reference pathway through KEGG orthologs, so not all of it need apply to this organism.
Only part of this genome's gene assignments is listed here.
Class: Pathway map

## Pentose phosphate pathway (Pentose phosphate cycle) (module M00004, complete in this genome)
1. beta-D-Glucose 6-phosphate <=> D-Glucono-1,5-lactone 6-phosphate. beta-D-Glucose 6-phosphate + NADP+ <=> D-Glucono-1,5-lactone 6-phosphate + NADPH + H+ (R02736, EC 1.1.1.363, 1.1.1.49). Catalysed by glucose-6-phosphate 1-dehydrogenase: HF024_07960, HF024_10355. Alternatively: beta-D-Glucose 6-phosphate + NAD+ <=> D-Glucono-1,5-lactone 6-phosphate + NADH + H+ (R10907, EC 1.1.1.363). Catalysed by glucose-6-phosphate 1-dehydrogenase: HF024_07960, HF024_10355.
2. D-Glucono-1,5-lactone 6-phosphate <=> 6-Phospho-D-gluconate. D-Glucono-1,5-lactone 6-phosphate + H2O <=> 6-Phospho-D-gluconate (R02035, EC 3.1.1.31). Catalysed by 6-phosphogluconolactonase: pgl (HF024_10365); 6-phosphogluconolactonase: HF024_00860.
3. 6-Phospho-D-gluconate <=> D-Ribulose 5-phosphate. 6-Phospho-D-gluconate + NADP+ <=> D-Ribulose 5-phosphate + CO2 + NADPH + H+ (R01528, EC 1.1.1.44). Catalysed by 6-phosphogluconate dehydrogenase: gnd (HF024_00015), gndA (HF024_12840). Alternatively: 6-Phospho-D-gluconate + NAD+ <=> D-Ribulose 5-phosphate + CO2 + NADH + H+ (R10221, EC 1.1.1.343). Catalysed by 6-phosphogluconate dehydrogenase: gnd, gndA.
4. D-Ribulose 5-phosphate <=> D-Xylulose 5-phosphate (R01529, EC 5.1.3.1). Catalysed by ribulose-phosphate 3-epimerase: rpe (HF024_10725).
5. From the product of step 3: D-Ribulose 5-phosphate <=> D-Ribose 5-phosphate. D-Ribose 5-phosphate <=> D-Ribulose 5-phosphate (R01056, EC 5.3.1.6). Catalysed by ribose 5-phosphate isomerase B: HF024_07190, HF024_08990.
6. D-Ribose 5-phosphate + D-Xylulose 5-phosphate <=> Sedoheptulose 7-phosphate + D-Glyceraldehyde 3-phosphate. Sedoheptulose 7-phosphate + D-Glyceraldehyde 3-phosphate <=> D-Ribose 5-phosphate + D-Xylulose 5-phosphate (R01641, EC 2.2.1.1). Catalysed by transketolase: HF024_10340.
7. Sedoheptulose 7-phosphate + D-Glyceraldehyde 3-phosphate <=> D-Erythrose 4-phosphate + D-Fructose 6-phosphate (R08575, EC 2.2.1.2). Catalysed by transaldolase: tal (HF024_10345).
8. D-Erythrose 4-phosphate + D-Xylulose 5-phosphate <=> D-Fructose 6-phosphate + D-Glyceraldehyde 3-phosphate. D-Fructose 6-phosphate + D-Glyceraldehyde 3-phosphate <=> D-Erythrose 4-phosphate + D-Xylulose 5-phosphate (R01067, EC 2.2.1.1). Catalysed by transketolase: HF024_10340.
9. D-Fructose 6-phosphate <=> alpha-D-Glucose 6-phosphate. alpha-D-Glucose 6-phosphate <=> D-Fructose 6-phosphate (R13199, EC 5.3.1.9). Catalysed by glucose-6-phosphate isomerase: HF024_10350.
10. alpha-D-Glucose 6-phosphate <=> beta-D-Glucose 6-phosphate (R02739, EC 5.3.1.9). Catalysed by glucose-6-phosphate isomerase: HF024_10350.

## Methylcitrate cycle (module M00982, complete in this genome)
1. Oxaloacetate + Propanoyl-CoA <=> 2-Methylcitrate. 2-Methylcitrate + CoA <=> Propanoyl-CoA + Oxaloacetate + H2O (R00931, EC 2.3.3.5). Catalysed by 2-methylcitrate synthase: HF024_01110.
2. 2-Methylcitrate <=> 2-Methyl-trans-aconitate. Reaction R11263.
3. 2-Methyl-trans-aconitate <=> (Z)-But-2-ene-1,2,3-tricarboxylate. Reaction R11264.
  Alternative to steps 2-3: 2-Methylcitrate <=> (Z)-But-2-ene-1,2,3-tricarboxylate. 2-Methylcitrate <=> (Z)-But-2-ene-1,2,3-tricarboxylate + H2O (R04424, EC 4.2.1.79). Catalysed by 2-methylcitrate dehydratase: HF024_01100.
4. (Z)-But-2-ene-1,2,3-tricarboxylate <=> (2S,3R)-3-Hydroxybutane-1,2,3-tricarboxylate. (2S,3R)-3-Hydroxybutane-1,2,3-tricarboxylate <=> (Z)-But-2-ene-1,2,3-tricarboxylate + H2O (R04425, EC 4.2.1.99). Catalysed by aconitate hydratase A / 2-methylisocitrate dehydratase: acnA (HF024_11145).
5. (2S,3R)-3-Hydroxybutane-1,2,3-tricarboxylate <=> Succinate. (2S,3R)-3-Hydroxybutane-1,2,3-tricarboxylate <=> Pyruvate + Succinate (R00409, EC 4.1.3.30). Catalysed by methylisocitrate lyase: prpB (HF024_01105).
6. Succinate <=> Fumarate. Quinone + Succinate <=> Hydroquinone + Fumarate (R02164, EC 1.3.5.1). Catalysed by succinate dehydrogenase flavoprotein subunit: HF024_04845; succinate dehydrogenase iron-sulfur subunit: HF024_04840; succinate dehydrogenase cytochrome b subunit: sdhC (HF024_04855); succinate dehydrogenase membrane anchor subunit: HF024_04850.
7. Fumarate <=> (S)-Malate. (S)-Malate <=> Fumarate + H2O (R01082, EC 4.2.1.2). Catalysed by fumarate hydratase, class II: HF024_12550.
8. (S)-Malate <=> Oxaloacetate. (S)-Malate + NAD+ <=> Oxaloacetate + NADH + H+ (R00342, EC 1.1.1.37). Catalysed by malate dehydrogenase: HF024_16600. Alternatively: (S)-Malate + Quinone <=> Oxaloacetate + Hydroquinone (R00361, EC 1.1.5.4). Catalysed by malate dehydrogenase (quinone): HF024_04465.

## Phosphate acetyltransferase-acetate kinase pathway, acetyl-CoA => acetate (module M00579, complete in this genome)
1. Acetyl-CoA <=> Acetyl phosphate. Acetyl-CoA + Orthophosphate <=> CoA + Acetyl phosphate (R00230, EC 2.3.1.8). Catalysed by phosphate acetyltransferase: pta (HF024_04420).
2. Acetyl phosphate <=> Acetate. ATP + Acetate <=> ADP + Acetyl phosphate (R00315, EC 2.7.2.1). Catalysed by acetate kinase: HF024_04425.

## Reductive pentose phosphate cycle (Calvin cycle) (module M00165, partly present)
1. CO2 + D-Ribulose 1,5-bisphosphate <=> 3-Phospho-D-glycerate. Reaction R00024.
2. 3-Phospho-D-glycerate <=> 3-Phospho-D-glyceroyl phosphate. Reaction R01512.
3. 3-Phospho-D-glyceroyl phosphate <=> D-Glyceraldehyde 3-phosphate. D-Glyceraldehyde 3-phosphate + Orthophosphate + NAD+ <=> 3-Phospho-D-glyceroyl phosphate + NADH + H+ (R01061, EC 1.2.1.12). Catalysed by glyceraldehyde 3-phosphate dehydrogenase (phosphorylating): gap (HF024_03390), gap (HF024_10390).
4. D-Glyceraldehyde 3-phosphate <=> Glycerone phosphate (R01015, EC 5.3.1.1). Catalysed by triosephosphate isomerase (TIM): HF024_10380.
5. D-Glyceraldehyde 3-phosphate + Glycerone phosphate <=> D-Fructose 1,6-bisphosphate. D-Fructose 1,6-bisphosphate <=> Glycerone phosphate + D-Glyceraldehyde 3-phosphate (R01068, EC 4.1.2.13). Catalysed by fructose-bisphosphate aldolase, class II: fbaA (HF024_12505), HF024_14300.
6. D-Fructose 1,6-bisphosphate <=> D-Fructose 6-phosphate. D-Fructose 1,6-bisphosphate + H2O <=> D-Fructose 6-phosphate + Orthophosphate (R00762, EC 3.1.3.11). Catalysed by fructose-1,6-bisphosphatase II: glpX (HF024_12500).
7. D-Fructose 6-phosphate + D-Glyceraldehyde 3-phosphate <=> D-Erythrose 4-phosphate + D-Xylulose 5-phosphate. Reaction R01067 (HF024_10340), as in step 8 of module M00004.
8. D-Erythrose 4-phosphate + Glycerone phosphate <=> Sedoheptulose 1,7-bisphosphate. Sedoheptulose 1,7-bisphosphate <=> Glycerone phosphate + D-Erythrose 4-phosphate (R01829, EC 4.1.2.13). Catalysed by fructose-bisphosphate aldolase, class II: fbaA, HF024_14300.
9. From the product of step 7: D-Erythrose 4-phosphate + D-Fructose 6-phosphate <=> Sedoheptulose 7-phosphate + D-Glyceraldehyde 3-phosphate. Reaction R08575 (tal), as in step 7 of module M00004.
10. From the product of step 8: Sedoheptulose 1,7-bisphosphate <=> Sedoheptulose 7-phosphate. Reaction R01845.
11. Sedoheptulose 7-phosphate + D-Glyceraldehyde 3-phosphate <=> D-Ribose 5-phosphate + D-Xylulose 5-phosphate. Reaction R01641 (HF024_10340), as in step 6 of module M00004.
12. D-Ribose 5-phosphate <=> D-Ribulose 5-phosphate. Reaction R01056 (HF024_07190, HF024_08990), as in step 5 of module M00004.
13. From the product of step 11: D-Xylulose 5-phosphate <=> D-Ribulose 5-phosphate. Reaction R01529 (rpe), as in step 4 of module M00004.
14. D-Ribulose 5-phosphate <=> D-Ribulose 1,5-bisphosphate. Reaction R01523.

## Reductive citrate cycle (Arnon-Buchanan cycle) (module M00173, partly present)
1. Acetyl-CoA <=> Pyruvate. Reaction R01196 or R10866.
2. Pyruvate <=> Phosphoenolpyruvate. Reaction R00199 or R00206.
3. Phosphoenolpyruvate <=> Oxaloacetate. Reaction R00345.
  Alternative to steps 2-3: Pyruvate <=> Oxaloacetate. ATP + Pyruvate + HCO3- <=> ADP + Orthophosphate + Oxaloacetate (R00344, EC 6.4.1.1). Catalysed by pyruvate carboxylase: HF024_11695.
4. Oxaloacetate <=> (S)-Malate. Reaction R00342 (HF024_16600), as in step 8 of module M00982.
5. (S)-Malate <=> Fumarate. Reaction R01082 (HF024_12550), as in step 7 of module M00982.
6. Fumarate <=> Succinate. Reaction R02164 (HF024_04845, HF024_04840, sdhC, HF024_04850), as in step 6 of module M00982.
7. Succinate <=> Succinyl-CoA. ATP + Succinate + CoA <=> ADP + Orthophosphate + Succinyl-CoA (R00405, EC 6.2.1.5). Catalysed by succinyl-CoA synthetase alpha subunit: sucD (HF024_14505); succinyl-CoA synthetase beta subunit: sucC (HF024_14510).
8. Succinyl-CoA <=> 2-Oxoglutarate. Reaction R01197.
9. 2-Oxoglutarate <=> Isocitrate. Isocitrate + NADP+ <=> 2-Oxoglutarate + CO2 + NADPH + H+ (R00267, EC 1.1.1.42). Catalysed by isocitrate dehydrogenase: HF024_14405.
10. Isocitrate <=> cis-Aconitate. Isocitrate <=> cis-Aconitate + H2O (R01900, EC 4.2.1.3). Catalysed by aconitate hydratase: acnA.
11. cis-Aconitate <=> Citrate. Citrate <=> cis-Aconitate + H2O (R01325, EC 4.2.1.3). Catalysed by aconitate hydratase: acnA.
12. Citrate <=> (3S)-Citryl-CoA. Reaction R01322.
13. (3S)-Citryl-CoA <=> Oxaloacetate + Acetyl-CoA. Reaction R00354.

## Phenylacetate degradation, phenylaxetate => acetyl-CoA/succinyl-CoA (module M00878, partly present)
1. Phenylacetic acid <=> Phenylacetyl-CoA. ATP + Phenylacetic acid + CoA <=> AMP + Diphosphate + Phenylacetyl-CoA (R02539, EC 6.2.1.30). Catalysed by phenylacetate-CoA ligase: paaF (HF024_13705).
2. Phenylacetyl-CoA <=> 2-(1,2-Epoxy-1,2-dihydrophenyl)acetyl-CoA. Phenylacetyl-CoA + Oxygen + NADPH + H+ <=> 2-(1,2-Epoxy-1,2-dihydrophenyl)acetyl-CoA + H2O + NADP+ (R09838, EC 1.14.13.149). Catalysed by ring-1,2-phenylacetyl-CoA epoxidase subunit PaaA: paaA (HF024_13715); ring-1,2-phenylacetyl-CoA epoxidase subunit PaaB: paaB (HF024_13720); ring-1,2-phenylacetyl-CoA epoxidase subunit PaaC: paaC (HF024_13725); ring-1,2-phenylacetyl-CoA epoxidase subunit PaaD: paaJ (HF024_13730); ring-1,2-phenylacetyl-CoA epoxidase subunit PaaE: paaK (HF024_13735).
3. 2-(1,2-Epoxy-1,2-dihydrophenyl)acetyl-CoA <=> 2-Oxepin-2(3H)-ylideneacetyl-CoA. Reaction R09837.
4. 2-Oxepin-2(3H)-ylideneacetyl-CoA <=> 3-Oxo-5,6-dehydrosuberyl-CoA semialdehyde. 2-Oxepin-2(3H)-ylideneacetyl-CoA + H2O <=> 3-Oxo-5,6-dehydrosuberyl-CoA semialdehyde (R09836, EC 3.3.2.12). Catalysed by oxepin-CoA hydrolase / 3-oxo-5,6-dehydrosuberyl-CoA semialdehyde dehydrogenase: paaZ (HF024_13695).
5. 3-Oxo-5,6-dehydrosuberyl-CoA semialdehyde <=> 3-Oxo-5,6-dehydrosuberyl-CoA. 3-Oxo-5,6-dehydrosuberyl-CoA semialdehyde + NADP+ + H2O <=> 3-Oxo-5,6-dehydrosuberyl-CoA + NADPH + H+ (R09820, EC 1.2.1.91). Catalysed by oxepin-CoA hydrolase / 3-oxo-5,6-dehydrosuberyl-CoA semialdehyde dehydrogenase: paaZ.
6. 3-Oxo-5,6-dehydrosuberyl-CoA <=> 5-Carboxy-2-pentenoyl-CoA. Reaction R09839.
7. 5-Carboxy-2-pentenoyl-CoA <=> (3S)-3-Hydroxyadipyl-CoA. Reaction R06942.
8. (3S)-3-Hydroxyadipyl-CoA <=> 3-Oxoadipyl-CoA. (3S)-3-Hydroxyadipyl-CoA + NAD+ <=> 3-Oxoadipyl-CoA + NADH + H+ (R06941, EC 1.1.1.157). Catalysed by 3-hydroxybutyryl-CoA dehydrogenase: HF024_13690.
9. 3-Oxoadipyl-CoA <=> Succinyl-CoA. Reaction R00829.

## Galacturonate degradation, bacteria, galacturonate => pyruvate + glyceraldehyde-3P (module M00631, partly present)
1. D-Galacturonate <=> D-Tagaturonate (R01983, EC 5.3.1.12). Catalysed by glucuronate isomerase: uxaC (HF024_02100).
2. D-Tagaturonate <=> D-Altronate. Reaction R02555.
3. D-Altronate <=> 2-Dehydro-3-deoxy-D-gluconate. Reaction R01540.
4. 2-Dehydro-3-deoxy-D-gluconate <=> 2-Dehydro-3-deoxy-6-phospho-D-gluconate. ATP + 2-Dehydro-3-deoxy-D-gluconate <=> ADP + 2-Dehydro-3-deoxy-6-phospho-D-gluconate (R01541, EC 2.7.1.45). Catalysed by 2-dehydro-3-deoxygluconokinase: HF024_00780.
5. 2-Dehydro-3-deoxy-6-phospho-D-gluconate <=> Pyruvate + D-Glyceraldehyde 3-phosphate. 2-Dehydro-3-deoxy-6-phospho-D-gluconate <=> D-Glyceraldehyde 3-phosphate + Pyruvate (R05605, EC 4.1.2.14). Catalysed by 2-dehydro-3-deoxyphosphogluconate aldolase / (4S)-4-hydroxy-2-oxoglutarate aldolase: HF024_00790.

## Further reactions
  Acetyl-CoA <=> Malonyl-CoA. ATP + Acetyl-CoA + HCO3- <=> ADP + Orthophosphate + Malonyl-CoA (R00742, EC 6.4.1.2). Catalysed by acetyl-CoA/propionyl-CoA/long-chain acyl-CoA carboxylase, biotin carboxylase, biotin carboxyl carrier protein: HF024_04960.
  Propenoyl-CoA <=> Propanoyl-CoA. Propanoyl-CoA + NADP+ <=> Propenoyl-CoA + NADPH + H+ (R00919, EC 1.3.1.-). Catalysed by acrylyl-CoA reductase (NADPH): HF024_01060.
  Propanoyl-CoA <=> (S)-Methylmalonyl-CoA. ATP + Propanoyl-CoA + HCO3- <=> ADP + Orthophosphate + (S)-Methylmalonyl-CoA (R01859, EC 6.4.1.3). Catalysed by acetyl-CoA/propionyl-CoA/long-chain acyl-CoA carboxylase, biotin carboxylase, biotin carboxyl carrier protein: HF024_04960; propionyl-CoA/long-chain acyl-CoA carboxylase carboxyl transferase subunit: HF024_04995.
  Acetoacetyl-CoA <=> Acetyl-CoA. 2 Acetyl-CoA <=> CoA + Acetoacetyl-CoA (R00238, EC 2.3.1.9). Catalysed by acetyl-CoA C-acetyltransferase: HF024_01115, HF024_15300, HF024_16245.
  Oxaloacetate + Acetyl-CoA <=> Citrate. Citrate + CoA <=> Acetyl-CoA + H2O + Oxaloacetate (R00351, EC 2.3.3.1, 2.3.3.5). Catalysed by citrate synthase: HF024_11860, HF024_11865, HF024_12175; 2-methylcitrate synthase: HF024_01110.
  Isocitrate <=> Oxalosuccinate. Isocitrate + NADP+ <=> Oxalosuccinate + NADPH + H+ (R01899, EC 1.1.1.42). Catalysed by isocitrate dehydrogenase: HF024_14405.
  Oxalosuccinate <=> 2-Oxoglutarate. Oxalosuccinate <=> 2-Oxoglutarate + CO2 (R00268, EC 1.1.1.42). Catalysed by isocitrate dehydrogenase: HF024_14405.
  2-Oxoglutarate <=> L-Glutamate. L-Glutamate + NADP+ + H2O <=> 2-Oxoglutarate + Ammonia + NADPH + H+ (R00248, EC 1.4.1.13, 1.4.1.4). Catalysed by glutamate dehydrogenase (NADP+): gdhA (HF024_10160); glutamate synthase (NADPH) large chain: gltB (HF024_10610).
  5-Aminopentanoate <=> 5-Oxopentanoate. 5-Aminopentanoate + 2-Oxoglutarate <=> 5-Oxopentanoate + L-Glutamate (R02274, EC 2.6.1.48). Catalysed by 4-aminobutyrate aminotransferase / (S)-3-amino-2-methylpropionate transaminase / 5-aminovalerate transaminase: gabT (HF024_03150), gabT (HF024_06805), HF024_06835.
  5-Oxopentanoate <=> Glutarate. 5-Oxopentanoate + NAD+ + H2O <=> Glutarate + NADH + H+ (R02401, EC 1.2.1.20). Catalysed by succinate-semialdehyde dehydrogenase / glutarate-semialdehyde dehydrogenase: HF024_03115, HF024_03155, HF024_04705, HF024_16165.
  Glutaryl-CoA <=> Crotonoyl-CoA. Glutaryl-CoA + Electron-transferring flavoprotein <=> Crotonoyl-CoA + Reduced electron-transferring flavoprotein + CO2 (R02488, EC 1.3.8.6). Catalysed by glutaryl-CoA dehydrogenase: HF024_05210, HF024_15555.
  Glycine <=> L-Serine. 5,10-Methylenetetrahydrofolate + Glycine + H2O <=> Tetrahydrofolate + L-Serine (R00945, EC 2.1.2.1). Catalysed by glycine hydroxymethyltransferase: HF024_14245.
  D-Glycerate <=> 2-Phospho-D-glycerate. D-Glycerate + ATP <=> 2-Phospho-D-glycerate + ADP (R08572, EC 2.7.1.165). Catalysed by glycerate 2-kinase: HF024_18335.
  2-Phospho-D-glycerate <=> Phosphoenolpyruvate. 2-Phospho-D-glycerate <=> Phosphoenolpyruvate + H2O (R00658, EC 4.2.1.11). Catalysed by enolase 1/2/3: eno (HF024_12765), eno (HF024_15875).
  trans-Cinnamate <=> cis-3-(3-Carboxyethenyl)-3,5-cyclohexadiene-1,2-diol. trans-Cinnamate + Oxygen + NADH + H+ <=> cis-3-(3-Carboxyethenyl)-3,5-cyclohexadiene-1,2-diol + NAD+ (R06783, EC 1.14.12.19). Catalysed by 3-phenylpropionate/trans-cinnamate dioxygenase ferredoxin reductase component: HF024_13605; 3-phenylpropionate/trans-cinnamate dioxygenase ferredoxin component: HF024_10310.
  Acetate <=> Acetyl-CoA. ATP + Acetate + CoA <=> AMP + Diphosphate + Acetyl-CoA (R00235, EC 6.2.1.1). Catalysed by acetyl-CoA synthetase: acs (HF024_02485), acs (HF024_04590).
  (2R)-3-Sulfolactate <=> 3-Sulfopyruvate. (2R)-3-Sulfolactate + NAD+ <=> 3-Sulfopyruvate + NADH + H+ (R07136, EC 1.1.1.37). Catalysed by malate dehydrogenase: HF024_16600.
  L-Aspartate <=> 4-Phospho-L-aspartate. ATP + L-Aspartate <=> ADP + 4-Phospho-L-aspartate (R00480, EC 2.7.2.4). Catalysed by aspartate kinase: HF024_04455.
  4-Phospho-L-aspartate <=> L-Aspartate 4-semialdehyde. L-Aspartate 4-semialdehyde + Orthophosphate + NADP+ <=> 4-Phospho-L-aspartate + NADPH + H+ (R02291, EC 1.2.1.11). Catalysed by aspartate-semialdehyde dehydrogenase: HF024_04460.
  2-Hydroxy-5-carboxymethylmuconate semialdehyde <=> 5-Carboxymethyl-2-hydroxymuconate. 2-Hydroxy-5-carboxymethylmuconate semialdehyde + NAD+ + H2O <=> 5-Carboxymethyl-2-hydroxymuconate + NADH + H+ (R04418, EC 1.2.1.60). Catalysed by 5-carboxymethyl-2-hydroxymuconic-semialdehyde dehydrogenase: hpaE (HF024_06165).
  L-Ribulose 5-phosphate <=> D-Xylulose 5-phosphate (R05850, EC 5.1.3.4). Catalysed by L-ribulose-5-phosphate 4-epimerase: HF024_13800.
  3-Oxopropanoate <=> Acetyl-CoA. 3-Oxopropanoate + CoA + NAD+ <=> Acetyl-CoA + CO2 + NADH + H+ (R00705, EC 1.2.1.18, 1.2.1.27). Catalysed by malonate-semialdehyde dehydrogenase (acetylating) / methylmalonate-semialdehyde dehydrogenase: HF024_12315, HF024_12480.
  3-Oxopropanoate <=> Acetyl-CoA. 3-Oxopropanoate + CoA + NADP+ <=> Acetyl-CoA + CO2 + NADPH + H+ (R00706, EC 1.2.1.18). Catalysed by malonate-semialdehyde dehydrogenase (acetylating) / methylmalonate-semialdehyde dehydrogenase: HF024_12315, HF024_12480.
  D-Fructose 6-phosphate <=> D-Fructose 1,6-bisphosphate. ATP + D-Fructose 6-phosphate <=> ADP + D-Fructose 1,6-bisphosphate (R00756, EC 2.7.1.11). Catalysed by ATP-dependent phosphofructokinase / diphosphate-dependent phosphofructokinase: HF024_07035.
  Acetaldehyde <=> Acetate. Acetaldehyde + NAD+ + H2O <=> Acetate + NADH + H+ (R00710, EC 1.2.1.3). Catalysed by aldehyde dehydrogenase (NAD+): HF024_07240.
  Glycolate <=> Glyoxylate. Glycolate + Oxygen <=> Glyoxylate + Hydrogen peroxide (R00475, EC 1.1.3.15). Catalysed by glycolate dehydrogenase FAD-linked subunit: HF024_07270.
  Glycolate <=> Glyoxylate. Glycolate + Acceptor <=> Glyoxylate + Reduced acceptor (R00476, EC 1.1.99.14). Catalysed by glycolate dehydrogenase FAD-linked subunit: HF024_07270.
  Pyruvate <=> Phosphoenolpyruvate. ATP + Pyruvate <=> ADP + Phosphoenolpyruvate (R00200, EC 2.7.1.40). Catalysed by pyruvate kinase: pyk (HF024_10600).
  Pyruvate <=> Acetyl-CoA. Pyruvate + CoA + NAD+ <=> Acetyl-CoA + CO2 + NADH + H+ (R00209, EC 1.2.1.104). Catalysed by pyruvate dehydrogenase E1 component: aceE (HF024_09755); dihydrolipoyl dehydrogenase: lpdA (HF024_11270); pyruvate dehydrogenase E2 component (dihydrolipoyllysine-residue acetyltransferase): sucB (HF024_11275).
  Succinate semialdehyde <=> Succinate. Succinate semialdehyde + NAD+ + H2O <=> Succinate + NADH + H+ (R00713, EC 1.2.1.16). Catalysed by succinate-semialdehyde dehydrogenase / glutarate-semialdehyde dehydrogenase: HF024_03115, HF024_03155, HF024_04705, HF024_16165.
  Succinate semialdehyde <=> Succinate. Succinate semialdehyde + NADP+ + H2O <=> Succinate + NADPH + H+ (R00714, EC 1.2.1.16, 1.2.1.79). Catalysed by succinate-semialdehyde dehydrogenase / glutarate-semialdehyde dehydrogenase: HF024_03115, HF024_03155, HF024_04705, HF024_16165.
  (S)-3-Hydroxybutanoyl-CoA <=> Acetoacetyl-CoA. (S)-3-Hydroxybutanoyl-CoA + NADP+ <=> Acetoacetyl-CoA + NADPH + H+ (R01976, EC 1.1.1.157). Catalysed by 3-hydroxybutyryl-CoA dehydrogenase: HF024_13690.
  Oxaloacetate <=> Phosphoenolpyruvate. GTP + Oxaloacetate <=> GDP + Phosphoenolpyruvate + CO2 (R00431, EC 4.1.1.32). Catalysed by phosphoenolpyruvate carboxykinase (GTP): HF024_04725.
  Oxaloacetate <=> Phosphoenolpyruvate. ITP + Oxaloacetate <=> IDP + Phosphoenolpyruvate + CO2 (R00726, EC 4.1.1.32). Catalysed by phosphoenolpyruvate carboxykinase (GTP): HF024_04725.
  L-Glutamate <=> L-Glutamine. 2 L-Glutamate + NADP+ <=> L-Glutamine + 2-Oxoglutarate + NADPH + H+ (R00114, EC 1.4.1.13). Catalysed by glutamate synthase (NADPH) large chain: gltB.
  2-Oxoglutarate <=> Succinyl-CoA. 2-Oxoglutarate + CoA + NAD+ <=> Succinyl-CoA + CO2 + NADH + H+ (R08549, EC 1.2.1.105). Catalysed by dihydrolipoyl dehydrogenase: lpdA; multifunctional 2-oxoglutarate metabolism enzyme: HF024_05470.
  L-Glutamate <=> 4-Aminobutanoate. L-Glutamate <=> 4-Aminobutanoate + CO2 (R00261, EC 4.1.1.15). Catalysed by glutamate decarboxylase: HF024_00610.
  4-Aminobutanoate <=> Succinate semialdehyde. 4-Aminobutanoate + 2-Oxoglutarate <=> Succinate semialdehyde + L-Glutamate (R01648, EC 2.6.1.19). Catalysed by 4-aminobutyrate aminotransferase / (S)-3-amino-2-methylpropionate transaminase / 5-aminovalerate transaminase: gabT, HF024_06835.
  (S)-4-Amino-5-oxopentanoate <=> 5-Aminolevulinate. 5-Aminolevulinate <=> (S)-4-Amino-5-oxopentanoate (R02272, EC 5.4.3.8). Catalysed by glutamate-1-semialdehyde 2,1-aminomutase: hemL (HF024_01005).
  5-Aminolevulinate <=> Porphobilinogen. 2 5-Aminolevulinate <=> Porphobilinogen + 2 H2O (R00036, EC 4.2.1.24). Catalysed by porphobilinogen synthase: hemB (HF024_01000).
  Porphobilinogen <=> Hydroxymethylbilane. 4 Porphobilinogen + H2O <=> Hydroxymethylbilane + 4 Ammonia (R00084, EC 2.5.1.61). Catalysed by hydroxymethylbilane synthase: hemC (HF024_00990).
  3-Phospho-D-glycerate <=> 3-Phosphonooxypyruvate. 3-Phospho-D-glycerate + NAD+ <=> 3-Phosphonooxypyruvate + NADH + H+ (R01513, EC 1.1.1.95). Catalysed by D-3-phosphoglycerate dehydrogenase / 2-oxoglutarate reductase: HF024_03335, HF024_08055.
  D-Fructose 6-phosphate <=> D-Erythrose 4-phosphate. D-Fructose 6-phosphate + Orthophosphate <=> Acetyl phosphate + D-Erythrose 4-phosphate + H2O (R00761, EC 4.1.2.22). Catalysed by xylulose-5-phosphate/fructose-6-phosphate phosphoketolase: HF024_10565.
  D-Fructose 6-phosphate <=> D-Fructose 1,6-bisphosphate. Diphosphate + D-Fructose 6-phosphate <=> Orthophosphate + D-Fructose 1,6-bisphosphate (R00764, EC 2.7.1.90). Catalysed by ATP-dependent phosphofructokinase / diphosphate-dependent phosphofructokinase: HF024_07035.
  D-Ribose 5-phosphate <=> 5-Phospho-alpha-D-ribose 1-diphosphate. ATP + D-Ribose 5-phosphate <=> AMP + 5-Phospho-alpha-D-ribose 1-diphosphate (R01049, EC 2.7.6.1). Catalysed by ribose-phosphate pyrophosphokinase: HF024_12850.
  L-Serine <=> O-Acetyl-L-serine. L-Serine + Acetyl-CoA <=> O-Acetyl-L-serine + CoA (R00586, EC 2.3.1.30). Catalysed by serine O-acetyltransferase: cysE (HF024_06565).
  Hydrogen sulfide + O-Acetyl-L-serine <=> Acetate + L-Cysteine. O-Acetyl-L-serine + Hydrogen sulfide <=> L-Cysteine + Acetate (R00897, EC 2.5.1.47). Catalysed by cysteine synthase: cysK (HF024_06570).
  L-Serine <=> 5,10-Methylenetetrahydromethanopterin. L-Serine + 5,6,7,8-Tetrahydromethanopterin <=> 5,10-Methylenetetrahydromethanopterin + Glycine + H2O (R09099, EC 2.1.2.1). Catalysed by glycine hydroxymethyltransferase: HF024_14245.
  2-Phospho-D-glycerate <=> 3-Phospho-D-glycerate (R01518, EC 5.4.2.11). Catalysed by 2,3-bisphosphoglycerate-dependent phosphoglycerate mutase: HF024_14030, HF024_15860.
  alpha-D-Glucose 6-phosphate <=> beta-D-Fructose 6-phosphate (R02740, EC 5.3.1.9). Catalysed by glucose-6-phosphate isomerase: HF024_10350.
  3,4-Dihydroxybenzoate <=> 3-Carboxy-cis,cis-muconate. 3,4-Dihydroxybenzoate + Oxygen <=> 3-Carboxy-cis,cis-muconate (R01631, EC 1.13.11.3). Catalysed by protocatechuate 3,4-dioxygenase, alpha subunit: pcaG (HF024_10700); protocatechuate 3,4-dioxygenase, beta subunit: pcaH (HF024_10705).
  D-Gluconic acid <=> 6-Phospho-D-gluconate. ATP + D-Gluconic acid <=> ADP + 6-Phospho-D-gluconate (R01737, EC 2.7.1.12). Catalysed by gluconokinase: HF024_02150.
  D-Gluconic acid <=> 2-Keto-D-gluconic acid. D-Gluconic acid + FAD <=> 2-Keto-D-gluconic acid + FADH2 (R01741, EC 1.1.99.3). Catalysed by gluconate 2-dehydrogenase gamma chain: HF024_04025.
  2-Oxohept-3-enedioate <=> 2,4-Dihydroxyhept-2-enedioate. 2-Oxohept-3-enedioate + H2O <=> 2,4-Dihydroxyhept-2-enedioate (R04132, EC 4.2.1.-). Catalysed by 2-oxo-hept-3-ene-1,7-dioate hydratase: hpaH (HF024_06185).
  Ammonia <=> L-Glutamine. ATP + L-Glutamate + Ammonia <=> ADP + Orthophosphate + L-Glutamine (R00253, EC 6.3.1.2). Catalysed by glutamine synthetase: glnA (HF024_11305), glnA (HF024_11320).
  Acrylic acid <=> Acrylamide. Acrylic acid + Ammonia <=> Acrylamide + H2O (R05551, EC 3.5.1.4). Catalysed by amidase: HF024_05645.
  O-Succinyl-L-homoserine + Hydrogen sulfide <=> L-Homocysteine + Succinate (R01288, EC 2.5.1.48). Catalysed by cystathionine gamma-synthase: HF024_03755.
  3-Oxoadipate <=> 3-Oxoadipyl-CoA. Succinyl-CoA + 3-Oxoadipate <=> Succinate + 3-Oxoadipyl-CoA (R02990, EC 2.8.3.6). Catalysed by 3-oxoadipate CoA-transferase, alpha subunit: HF024_10680.
  Thiosulfate <=> Sulfite. Thiosulfate + Cyanide ion <=> Sulfite + Thiocyanate (R01931, EC 2.8.1.1). Catalysed by thiosulfate/3-mercaptopyruvate sulfurtransferase: HF024_11040, HF024_12990, HF024_13140.
  D-Glucose 1-phosphate <=> UDP-glucose. UTP + D-Glucose 1-phosphate <=> Diphosphate + UDP-glucose (R00289, EC 2.7.7.9). Catalysed by UTP--glucose-1-phosphate uridylyltransferase: galU (HF024_13255), galU (HF024_17690).
  O-Phospho-L-serine <=> L-Serine. O-Phospho-L-serine + H2O <=> L-Serine + Orthophosphate (R00582, EC 3.1.3.3). Catalysed by phosphoserine phosphatase: serB (HF024_10255).
  Ethanol <=> Acetaldehyde. Ethanol + NADP+ <=> Acetaldehyde + NADPH + H+ (R00746, EC 1.1.1.2). Catalysed by alcohol dehydrogenase (NADP+): HF024_18650.
  Ethanol <=> Acetaldehyde. Ethanol + NAD+ <=> Acetaldehyde + NADH + H+ (R00754, EC 1.1.1.1). Catalysed by alcohol dehydrogenase: HF024_06115, HF024_06350; alcohol dehydrogenase, propanol-preferring: HF024_07310, HF024_13885, HF024_13935.
  D-Fructose 1-phosphate <=> Glycerone phosphate. D-Fructose 1-phosphate <=> Glycerone phosphate + D-Glyceraldehyde (R02568, EC 4.1.2.13). Catalysed by fructose-bisphosphate aldolase, class II: fbaA, HF024_14300.
  alpha-D-Glucose <=> beta-D-Glucose (R01602, EC 5.1.3.3). Catalysed by aldose 1-epimerase: HF024_03140.
  beta-D-Glucose <=> D-Glucono-1,5-lactone. beta-D-Glucose + NAD+ <=> D-Glucono-1,5-lactone + NADH + H+ (R01520, EC 1.1.1.47). Catalysed by glucose 1-dehydrogenase: HF024_04310.
  beta-D-Glucose <=> D-Glucono-1,5-lactone. beta-D-Glucose + NADP+ <=> D-Glucono-1,5-lactone + NADPH + H+ (R01521, EC 1.1.1.47). Catalysed by glucose 1-dehydrogenase: HF024_04310.
  beta-D-Glucose <=> beta-D-Glucose 6-phosphate. ATP + beta-D-Glucose <=> ADP + beta-D-Glucose 6-phosphate (R01600, EC 2.7.1.2). Catalysed by glucokinase: HF024_00685.
  alpha-D-Glucose <=> alpha-D-Glucose 6-phosphate. ATP + alpha-D-Glucose <=> ADP + alpha-D-Glucose 6-phosphate (R01786, EC 2.7.1.2). Catalysed by glucokinase: HF024_00685.
  D-Glucose 1-phosphate <=> alpha-D-Glucose 6-phosphate (R00959, EC 5.4.2.2). Catalysed by phosphoglucomutase: HF024_01530.
  2,4,6/3,5-Pentahydroxycyclohexanone <=> 3D-3,5/4-Trihydroxycyclohexane-1,2-dione. 2,4,6/3,5-Pentahydroxycyclohexanone <=> 3D-3,5/4-Trihydroxycyclohexane-1,2-dione + H2O (R02782, EC 4.2.1.44). Catalysed by inosose dehydratase: HF024_12465.
  3D-3,5/4-Trihydroxycyclohexane-1,2-dione <=> 5-Deoxy-D-glucuronate. 3D-3,5/4-Trihydroxycyclohexane-1,2-dione + H2O <=> 5-Deoxy-D-glucuronate (R08603, EC 3.7.1.22). Catalysed by 3D-(3,5/4)-trihydroxycyclohexane-1,2-dione acylhydrolase (decyclizing): iolD (HF024_12470).
  5-Deoxy-D-glucuronate <=> 2-Deoxy-5-keto-D-gluconic acid (R08503, EC 5.3.1.30). Catalysed by 5-deoxy-glucuronate isomerase: iolB (HF024_12475).
  2-Deoxy-5-keto-D-gluconic acid <=> 2-Deoxy-5-keto-D-gluconic acid 6-phosphate. 2-Deoxy-5-keto-D-gluconic acid + ATP <=> 2-Deoxy-5-keto-D-gluconic acid 6-phosphate + ADP (R05661, EC 2.7.1.92). Catalysed by 5-dehydro-2-deoxygluconokinase: iolC (HF024_12490).
  Benzoyl phosphate <=> Benzoate. Benzoyl phosphate + H2O <=> Benzoate + Orthophosphate (R01421, EC 3.6.1.7). Catalysed by acylphosphatase: HF024_13045.
  D-Glucuronate <=> D-Fructuronate (R01482, EC 5.3.1.12). Catalysed by glucuronate isomerase: uxaC.
  L-Homoserine <=> O-Phospho-L-homoserine. ATP + L-Homoserine <=> ADP + O-Phospho-L-homoserine (R01771, EC 2.7.1.39). Catalysed by homoserine kinase: HF024_06550.
  O-Phospho-L-homoserine <=> L-Threonine. O-Phospho-L-homoserine + H2O <=> L-Threonine + Orthophosphate (R01466, EC 4.2.3.1). Catalysed by threonine synthase: HF024_06545.
  L-Threonine <=> Glycine. L-Threonine <=> Glycine + Acetaldehyde (R00751, EC 4.1.2.48). Catalysed by threonine aldolase: HF024_17675.
  L-Homoserine <=> L-Aspartate 4-semialdehyde. L-Homoserine + NAD+ <=> L-Aspartate 4-semialdehyde + NADH + H+ (R01773, EC 1.1.1.3). Catalysed by homoserine dehydrogenase: HF024_06540.
  L-Homoserine <=> L-Aspartate 4-semialdehyde. L-Homoserine + NADP+ <=> L-Aspartate 4-semialdehyde + NADPH + H+ (R01775, EC 1.1.1.3). Catalysed by homoserine dehydrogenase: HF024_06540.
  L-Homoserine <=> O-Succinyl-L-homoserine. Succinyl-CoA + L-Homoserine <=> CoA + O-Succinyl-L-homoserine (R01777, EC 2.3.1.46). Catalysed by homoserine O-acetyltransferase/O-succinyltransferase: HF024_05570.
  L-Rhamnose <=> L-Rhamnulose (R02437, EC 5.3.1.14). Catalysed by L-rhamnose isomerase / sugar isomerase: rhaI (HF024_01385).
  6-Hydroxyhexanoic acid <=> Adipate semialdehyde. 6-Hydroxyhexanoic acid + NADP+ <=> Adipate semialdehyde + NADPH + H+ (R05231, EC 1.1.1.2). Catalysed by alcohol dehydrogenase (NADP+): HF024_18650.
  LL-2,6-Diaminoheptanedioate <=> meso-2,6-Diaminoheptanedioate (R02735, EC 5.1.1.7). Catalysed by diaminopimelate epimerase: HF024_11995.
  meso-2,6-Diaminoheptanedioate <=> L-Lysine. meso-2,6-Diaminoheptanedioate <=> L-Lysine + CO2 (R00451, EC 4.1.1.20). Catalysed by diaminopimelate decarboxylase: lysA (HF024_06535).
  2-Carboxy-2,5-dihydro-5-oxofuran-2-acetate <=> 2-Oxo-2,3-dihydrofuran-5-acetate. 2-Carboxy-2,5-dihydro-5-oxofuran-2-acetate <=> 2-Oxo-2,3-dihydrofuran-5-acetate + CO2 (R03470, EC 4.1.1.44). Catalysed by 4-carboxymuconolactone decarboxylase: HF024_18030.
  D-Allose 6-phosphate <=> D-Allulose 6-phosphate (R09030, EC 5.3.1.6). Catalysed by ribose 5-phosphate isomerase B: HF024_07190, HF024_08990.
  O-Phospho-L-serine <=> 3-Phosphonooxypyruvate. O-Phospho-L-serine + 2-Oxoglutarate <=> 3-Phosphonooxypyruvate + L-Glutamate (R04173, EC 2.6.1.52). Catalysed by phosphoserine aminotransferase: HF024_13550.
  2,3,4,5-Tetrahydrodipicolinate <=> N-Succinyl-2-L-amino-6-oxoheptanedioate. Succinyl-CoA + 2,3,4,5-Tetrahydrodipicolinate + H2O <=> CoA + N-Succinyl-2-L-amino-6-oxoheptanedioate (R04365, EC 2.3.1.117). Catalysed by 2,3,4,5-tetrahydropyridine-2,6-dicarboxylate N-succinyltransferase: dapD (HF024_07375).
  N-Succinyl-LL-2,6-diaminoheptanedioate <=> N-Succinyl-2-L-amino-6-oxoheptanedioate. N-Succinyl-LL-2,6-diaminoheptanedioate + 2-Oxoglutarate <=> N-Succinyl-2-L-amino-6-oxoheptanedioate + L-Glutamate (R04475, EC 2.6.1.17). Catalysed by acetylornithine/N-succinyldiaminopimelate aminotransferase: HF024_05715.
  Chloroacetaldehyde <=> Chloroacetic acid. Chloroacetaldehyde + NAD+ + H2O <=> Chloroacetic acid + NADH + H+ (R05286, EC 1.2.1.3). Catalysed by aldehyde dehydrogenase (NAD+): HF024_07240.
  trans-3-Chloro-2-propene-1-ol <=> trans-3-Chloroallyl aldehyde. trans-3-Chloro-2-propene-1-ol + NAD+ <=> trans-3-Chloroallyl aldehyde + NADH + H+ (R05233, EC 1.1.1.1). Catalysed by alcohol dehydrogenase: HF024_06115, HF024_06350; alcohol dehydrogenase, propanol-preferring: HF024_07310, HF024_13885, HF024_13935.
  trans-3-Chloroallyl aldehyde <=> trans-3-Chloroacrylic acid. trans-3-Chloroallyl aldehyde + H2O <=> trans-3-Chloroacrylic acid + 2 H+ (R05237, EC 1.2.1.3). Catalysed by aldehyde dehydrogenase (NAD+): HF024_07240.
  cis-3-Chloro-2-propene-1-ol <=> cis-3-Chloroallyl aldehyde. cis-3-Chloro-2-propene-1-ol + NAD+ <=> cis-3-Chloroallyl aldehyde + NADH + H+ (R05234, EC 1.1.1.1). Catalysed by alcohol dehydrogenase: HF024_06115, HF024_06350; alcohol dehydrogenase, propanol-preferring: HF024_07310, HF024_13885, HF024_13935.
  cis-3-Chloroallyl aldehyde <=> cis-3-Chloroacrylic acid. cis-3-Chloroallyl aldehyde + H2O <=> cis-3-Chloroacrylic acid + 2 H+ (R05238, EC 1.2.1.3). Catalysed by aldehyde dehydrogenase (NAD+): HF024_07240.
  Phenylpropanoate <=> cis-3-(Carboxy-ethyl)-3,5-cyclo-hexadiene-1,2-diol. Phenylpropanoate + Oxygen + NADH + H+ <=> cis-3-(Carboxy-ethyl)-3,5-cyclo-hexadiene-1,2-diol + NAD+ (R06782, EC 1.14.12.19). Catalysed by 3-phenylpropionate/trans-cinnamate dioxygenase ferredoxin reductase component: HF024_13605; 3-phenylpropionate/trans-cinnamate dioxygenase ferredoxin component: HF024_10310.
  1-Hydroxymethylnaphthalene <=> 1-Naphthaldehyde. 1-Hydroxymethylnaphthalene + NAD+ <=> 1-Naphthaldehyde + NADH + H+ (R06917, EC 1.1.1.1). Catalysed by alcohol dehydrogenase: HF024_06115, HF024_06350; alcohol dehydrogenase, propanol-preferring: HF024_07310, HF024_13885, HF024_13935.
  (2-Naphthyl)methanol <=> 2-Naphthaldehyde. (2-Naphthyl)methanol + NAD+ <=> 2-Naphthaldehyde + NADH + H+ (R06927, EC 1.1.1.1). Catalysed by alcohol dehydrogenase: HF024_06115, HF024_06350; alcohol dehydrogenase, propanol-preferring: HF024_07310, HF024_13885, HF024_13935.
  2-Phenylacetamide <=> Phenylacetic acid. 2-Phenylacetamide + H2O <=> Phenylacetic acid + Ammonia (R02540, EC 3.5.1.4). Catalysed by amidase: HF024_05645.
  Benzamide <=> Benzoate. Benzamide + H2O <=> Benzoate + Ammonia (R05590, EC 3.5.1.4). Catalysed by amidase: HF024_05645.
  L-Fucono-1,5-lactone <=> L-Fuconate. L-Fucono-1,5-lactone + H2O <=> L-Fuconate (R10689, EC 3.1.1.120). Catalysed by L-fucono-1,5-lactonase: HF024_17285.
  L-Fuconate <=> 2-Dehydro-3-deoxy-L-fuconate. L-Fuconate <=> 2-Dehydro-3-deoxy-L-fuconate + H2O (R03688, EC 4.2.1.68). Catalysed by L-fuconate dehydratase: HF024_18630.

## Modules complete in this genome
  Pentose phosphate pathway (Pentose phosphate cycle) (M00004)
  Pentose phosphate pathway, oxidative phase, glucose-6P => ribulose-5P (M00006)
  Pentose phosphate pathway, non-oxidative phase, fructose-6P => ribose-5P (M00007)
  Phosphate acetyltransferase-acetate kinase pathway, acetyl-CoA => acetate (M00579)
  Methylcitrate cycle (M00982)
